One subsystem of Solanum_lycopersicum_SEED_model (dengxiao01/model_contorl), a genome-scale metabolic model of Solanum lycopersicum: 25 reactions and 39 genes.
The model file names no subsystems; reactions are grouped by the subsystem or pathway that their identifiers have in BiGG, VMH, KEGG or MetaCyc, so a group may be only a fragment of its pathway.

1. ATP L methionine S adenosyltransferase n0, EC 2.5.1.6
   H2O + ATP + L-Methionine => Phosphate + PPi + S-Adenosyl-L-methionine + H+  (nucleus_0)
   Genes: Solyc01g101060.2.1 or Solyc10g083970.1.1 or Solyc09g008280.1.1 or Solyc12g099000.1.1

2. acetyl CoA L serine O acetyltransferase, EC 2.3.1.30
   Acetyl-CoA + L-Serine => CoA + O-Acetyl-L-serine  (cytosol_0)
   Genes: Solyc12g008780.1.1 or Solyc02g082850.2.1 or Solyc07g065340.1.1 or Solyc10g006040.1.1

3. O3 acetyl L serine hydrogen sulfide 2 amino 2 carboxyethyltransferase, EC 2.5.1.47, 2.5.1.65
   H2S + O-Acetyl-L-serine <=> Acetate + L-Cysteine  (cytosol_0)
   Genes: Solyc01g097950.2.1 or Solyc01g097920.2.1 or Solyc09g082060.2.1 or Solyc10g012370.2.1 or Solyc01g094790.2.1 or Solyc08g014340.2.1 or Solyc01g097930.2.1

4. O-Acetyl-L-homoserine succinate-lyase (adding cysteine), EC 2.5.1.48
   L-Cysteine + O-Acetyl-L-homoserine <=> Acetate + H+ + Cystathionine  (cytosol_0)
   Genes: unknown gene

5. acetyl CoA L serine O acetyltransferase d0, EC 2.3.1.30
   Acetyl-CoA + L-Serine => CoA + O-Acetyl-L-serine  (stroma_0)
   Genes: Solyc12g008780.1.1 or Solyc02g082850.2.1 or Solyc07g065340.1.1 or Solyc10g006040.1.1

6. O3 acetyl L serine hydrogen sulfide 2 amino 2 carboxyethyltransferase d0, EC 2.5.1.47, 2.5.1.65
   H2S + O-Acetyl-L-serine <=> Acetate + L-Cysteine  (stroma_0)
   Genes: Solyc01g097950.2.1 or Solyc01g097920.2.1 or Solyc09g082060.2.1 or Solyc10g012370.2.1 or Solyc01g094790.2.1 or Solyc08g014340.2.1 or Solyc01g097930.2.1

7. acetyl CoA L serine O acetyltransferase m0, EC 2.3.1.30
   Acetyl-CoA + L-Serine => CoA + O-Acetyl-L-serine  (mitochondria_0)
   Genes: Solyc12g008780.1.1 or Solyc02g082850.2.1 or Solyc07g065340.1.1 or Solyc10g006040.1.1

8. O3 acetyl L serine hydrogen sulfide 2 amino 2 carboxyethyltransferase m0, EC 2.5.1.47, 2.5.1.65
   H2S + O-Acetyl-L-serine <=> Acetate + L-Cysteine  (mitochondria_0)
   Genes: Solyc01g097950.2.1 or Solyc01g097920.2.1 or Solyc09g082060.2.1 or Solyc10g012370.2.1 or Solyc01g094790.2.1 or Solyc08g014340.2.1 or Solyc01g097930.2.1

9. 5-Methyltetrahydrofolate:L-homocysteine S-methyltransferase, EC 2.1.1.13
   Homocysteine + 5-Methyltetrahydrofolate <=> L-Methionine + Tetrahydrofolate  (peroxisome_0)
   Genes: Solyc10g081510.1.1 or Solyc01g009180.2.1

10. 1 2 dihydroxy 5 methylthiopent 1 en 3 one oxygen oxidoreductase formate forming, EC 1.13.11.54
   O2 + 1,2-dihydroxy-3-keto-5-methylthiopentene => Formate + 2 H+ + 4-methylthio 2-oxobutyrate  (cytosol_0)
   Genes: Solyc09g082650.2.1 or Solyc09g082630.2.1

11. S-Methyl-5-thio-D-ribulose-1-phosphate hydro-lyase, EC 4.2.1.109
   methylthioribulose-1-phosphate => H2O + 2,3-diketo5-methylthio-1-phosphopentane  (stroma_0)
   Genes: Solyc07g063040.2.1

12. 2 3 diketo 5 methylthiopentyl 1 phosphate keto enol isomerase d0, EC 3.1.3.77, 5.3.2.5
   2-Hydroxy-3-keto-5-methylthiopentenyl-1-phosphate => 2,3-diketo5-methylthio-1-phosphopentane  (stroma_0)
   Genes: Solyc07g063040.2.1

13. 2 hydroxy 5 methylthio 3 oxopent 1 enyl phosphate phosphohydrolase d0, EC 3.1.3.77, 3.1.3.87
   H2O + 2-Hydroxy-3-keto-5-methylthiopentenyl-1-phosphate <=> Phosphate + 1,2-dihydroxy-3-keto-5-methylthiopentene  (stroma_0)
   Genes: Solyc07g063040.2.1

14. L cystathionine L homocysteine lyase deaminating pyruvate forming d0, EC 4.4.1.8
   H2O + (2R)-2-azaniumyl-4-{[(2R)-2-azaniumyl-2-carboxylatoethyl]sulfanyl}butanoate => NH3 + Pyruvate + Homocysteine  (stroma_0)
   Genes: Solyc10g079720.1.1

15. 5-Methyltetrahydrofolate:L-homocysteine S-methyltransferase, EC 2.1.1.13
   Homocysteine + 5-Methyltetrahydrofolate <=> L-Methionine + Tetrahydrofolate  (stroma_0)
   Genes: Solyc10g081510.1.1 or Solyc01g009180.2.1

16. ATP L methionine S adenosyltransferase, EC 2.5.1.6
   H2O + ATP + L-Methionine => Phosphate + PPi + S-Adenosyl-L-methionine + H+  (cytosol_0)
   Genes: Solyc01g101060.2.1 or Solyc10g083970.1.1 or Solyc09g008280.1.1 or Solyc12g099000.1.1

17. S adenosyl L methionine methylthioadenosine lyase 1 aminocyclopropane 1 carboxylate forming, EC 4.4.1.14
   S-Adenosyl-L-methionine <=> H+ + 5-Methylthioadenosine + 1-Aminocyclopropane-1-carboxylate  (cytosol_0)
   Genes: Solyc04g077410.2.1 or Solyc08g081540.2.1 or Solyc02g091990.2.1 or Solyc08g081550.2.1 or Solyc12g008740.1.1 or Solyc02g063540.1.1 or Solyc07g026900.1.1 or Solyc01g095080.2.1 or Solyc03g043890.2.1

18. Methylthioadenosine methylthioribohydrolase, EC 3.2.2.16, 3.2.2.9
   H2O + 5-Methylthioadenosine <=> Adenine + 5-Methylthio-D-ribose  (cytosol_0)
   Genes: Solyc01g111060.2.1

19. ATP:S5-methyl-5-thio-D-ribose 1-phosphotransferase, EC 2.7.1.100
   ATP + 5-Methylthio-D-ribose => ADP + H+ + methylthioribose-1-phosphate  (cytosol_0)
   Genes: Solyc01g107550.2.1

20. 5-Methylthio-5-deoxy-D-ribose-1-phosphate ketol-isomerase, EC 5.3.1.23
   methylthioribose-1-phosphate <=> methylthioribulose-1-phosphate  (cytosol_0)
   Genes: Solyc08g022210.2.1

21. S-Methyl-5-thio-D-ribulose-1-phosphate hydro-lyase, EC 4.2.1.109
   methylthioribulose-1-phosphate => H2O + 2,3-diketo5-methylthio-1-phosphopentane  (cytosol_0)
   Genes: Solyc07g063040.2.1

22. S-Adenosyl-L-methionine:L-homocysteine S-methyltransferase, EC 2.1.1.10
   S-Adenosyl-L-methionine + Homocysteine => S-Adenosyl-homocysteine + L-Methionine + H+  (cytosol_0)
   Genes: Solyc09g082460.2.1 or Solyc09g065520.2.1

23. S-Adenosyl-L-homocysteine hydrolase, EC 3.3.1.1
   H2O + S-Adenosyl-homocysteine <=> Homocysteine + Adenosine  (cytosol_0)
   Genes: Solyc09g092390.2.1 or Solyc09g092380.2.1 or Solyc12g098500.1.1

24. 5-Methyltetrahydrofolate:L-homocysteine S-methyltransferase, EC 2.1.1.13
   Homocysteine + 5-Methyltetrahydrofolate <=> L-Methionine + Tetrahydrofolate  (cytosol_0)
   Genes: Solyc10g081510.1.1 or Solyc01g009180.2.1

25. L methionine methanethiol lyase deaminating2 oxobutanoate forming, EC 4.4.1.11
   H2O + L-Methionine => NH3 + 2-Oxobutyrate + MTTL  (cytosol_0)
   Genes: Solyc10g083760.1.1

Subsystem: Cysteine and methionine metabolism